Cysteine and methionine metabolism in Metamycoplasma hominis ATCC 27545
Subsystem of 1267000.5 (emmamglass/Bacterial_Pathogens_GENRE_Database), a genome-scale metabolic model of Metamycoplasma hominis ATCC 27545. It holds 6 reactions and 5 genes.
The model file names no subsystems; reactions are grouped by the subsystem or pathway that their identifiers have in BiGG, VMH, KEGG or MetaCyc, so a group may be only a fragment of its pathway.
Gene identifiers with a prefix, such as mhom:MLBD4_02110, appear to be sequence matches in KEGG and can belong to other species.

1. 3-Mercaptolactate:NAD+ oxidoreductase (rxn02228_c), EC 1.1.1.27
   3-Mercaptolactate + NAD ⇌ Mercaptopyruvate + NADH + H+  (cytosol)
   Genes: mhom:MLBD4_02110

2. 5'-methylthioadenosine nucleosidase (rxn30734_c), EC 3.2.2.16, 3.2.2.9
   5-Methylthioadenosine + H2O ⇌ 5-Methylthio-D-ribose + Adenine  (cytosol)
   Genes: mhom:MLBD4_00055

3. S-Adenosyl-L-homocysteine homocysteinylribohydrolase (rxn00143_c), EC 3.2.2.9
   H2O + S-Adenosyl-homocysteine ⇌ S-Ribosylhomocysteine + Adenine  (cytosol)
   Genes: mhom:MLBD4_00055

4. 2-keto-4-methylthiobutyrate transamination (rxn32249_c), EC 2.6.1.5, 2.6.1.57
   4-methylthio 2-oxobutyrate + L-Glutamate ⇌ 2-Oxoglutarate + L-Methionine  (cytosol)
   Genes: mdv:C5Q96_00430

5. Methionine Adenosyltransferase (rxn28979_c), EC 2.5.1.6
   H2O + ATP + L-Methionine → Phosphate + PPi + S-Adenosyl-L-methionine + H+  (cytosol)
   Genes: mhom:MLBD4_02150

6. DNA (cytosine-5-)-methyltransferase (rxn35283_c), EC 2.1.1.37
   S-Adenosyl-L-methionine + DNA cytosine ⇌ S-Adenosyl-homocysteine + DNA 5-methylcytosine + H+  (cytosol)
   Genes: mhom:MLBD4_01840

Genes: mhom:MLBD4_02110, mhom:MLBD4_01840, mhom:MLBD4_02150, mhom:MLBD4_00055, mdv:C5Q96_00430